Model Exported from COBRA Toolbox (emilpaulitz/PCM), a genome-scale metabolic model of an organism or community that the file does not name: subsystems with one or two reactions (part 2 of 3)

sulfolipid synthesis, eukaryotic pathway
1. sulfoquinovosyl transferase (SQD3), EC 2.4.1.-
   UDP-6-sulfoquinovose [chloroplast] + [GL0201] DG(16:0/18:2(9Z,12Z)), eukaryotic [chloroplastMembrane] → Uridine diphosphate [chloroplast] + H+, proton [chloroplast] + [GL0501] SQDG(16:0/18:2(9Z,12Z)), eukaryotic [chloroplastMembrane]
   Genes: lcl_NC_044378.1_prot_XP_030480540.1_597

lipid remodeling, heat shock stress
1. heat Inducible Lipase (HIL_h3), EC 3.1.1.-
   H2O, water [chloroplast] + [GL0501] MGDG(18:2(9Z,12Z)_18:3(9Z,12Z,15Z)) [chloroplastMembrane] → H+, proton [chloroplast] + [FA0101] FA 18:3(9Z,12Z,15Z) [chloroplastMembrane] + [GL0401] MGMG(0:0/18:2(9Z,12Z)) [chloroplast]

MetaCyc:jasmonic acid biosynthesis
1. Allene oxide synthase (AOS_h), EC 4.2.1.92
   [FA0200] FA 18:3;O2 [(9Z,11E,15Z)-(13S)-Hydroperoxyoctadeca-9,11,15-trienoate] [chloroplastMembrane] → H2O, water [chloroplast] + [FA0200] FA 18:4;O [(9Z)-(13S)-12,13-Epoxyoctadeca-9,11,15-trienoate] [chloroplastMembrane]
   Genes: LOC115723125 or LOC115723178
2. (9S,13S)-10,11-dihydro-12-oxo-15-phytoenoate:NADP+ 4-oxidoreductasee (R03401), EC 1.3.1.42
   NADP+ + (9S,13S,15Z)-12-Oxo-10,11-dihydrophyto-15-enoate ⇌ NADPH + H+, proton + (9S,13S,15Z)-12-Oxophyto-10,15-dienoate  (chloroplast)
   Genes: LOC115722904

oxylipin metabolism
1. Allene oxide synthase (AOS_h), EC 4.2.1.92
   [FA0200] FA 18:3;O2 [(9Z,11E,15Z)-(13S)-Hydroperoxyoctadeca-9,11,15-trienoate] [chloroplastMembrane] → H2O, water [chloroplast] + [FA0200] FA 18:4;O [(9Z)-(13S)-12,13-Epoxyoctadeca-9,11,15-trienoate] [chloroplastMembrane]
   Genes: LOC115723125 or LOC115723178

MetaCyc:geranyl diphosphate biosynthesis
1. dimethylallyltranstransferase_d0 (DMAT_h), EC 2.5.1.1
   [PR0101] Isopentenyl_diphosphate + Dimethylallyl_diphosphate → Diphosphate, Pyrophosphate + Geranyl_diphosphate  (chloroplast)
   Genes: LOC115714435

MetaCyc:trans, trans-farnesyl diphosphate biosynthesis
1. dimethylallyltranstransferase_d0 (DMAT_h), EC 2.5.1.1
   [PR0101] Isopentenyl_diphosphate + Dimethylallyl_diphosphate → Diphosphate, Pyrophosphate + Geranyl_diphosphate  (chloroplast)
   Genes: LOC115714435
2. (2E,6E)-farnesyl diphosphate synthase (FPPS_h), EC 2.5.1.10
   [PR0101] Isopentenyl_diphosphate + Geranyl_diphosphate → Diphosphate, Pyrophosphate + [PR010301] trans_trans-Farnesyl_diphosphate  (chloroplast)

MetaCyc:polyisoprenoid biosynthesis
1. (2E,6E)-farnesyl diphosphate synthase (FPPS_h), EC 2.5.1.10
   [PR0101] Isopentenyl_diphosphate + Geranyl_diphosphate → Diphosphate, Pyrophosphate + [PR010301] trans_trans-Farnesyl_diphosphate  (chloroplast)
2. farnesyl diphosphate:isopentenyl diphosphate farnesyl cistransferase (R05555), EC 2.5.1.-
   3 H+, proton + [PR0101] Isopentenyl_diphosphate + [PR010301] trans_trans-Farnesyl_diphosphate → Diphosphate, Pyrophosphate + trans,trans,cis-Geranylgeranyl diphosphate  (chloroplast)
   Genes: lcl_NC_044371.1_prot_XP_030490305.1_3602
   Note: Imported from aragem model, gpr from Uniprot

MetaCyc:geranylgeranyl diphosphate biosynthesis
1. geranylgeranyl pyrophosphate synthetase d0 (GPPS_h), EC 2.5.1.29
   [PR0101] Isopentenyl_diphosphate + [PR010301] trans_trans-Farnesyl_diphosphate ⇌ Diphosphate, Pyrophosphate + Geranylgeranyl_diphosphate  (chloroplast)
   Genes: lcl_NC_044371.1_prot_XP_030490305.1_3602

MetaCyc:plaunotol biosynthesis
1. geranylgeranyl pyrophosphate synthetase d0 (GPPS_h), EC 2.5.1.29
   [PR0101] Isopentenyl_diphosphate + [PR010301] trans_trans-Farnesyl_diphosphate ⇌ Diphosphate, Pyrophosphate + Geranylgeranyl_diphosphate  (chloroplast)
   Genes: lcl_NC_044371.1_prot_XP_030490305.1_3602

Redox cofactors
1. Alternative NAD(P)H-ubiquinone oxidoreductase C1 (AOX4_h), EC 1.10.3.11
   O2, oxygen + 2 Plastoquinol-9 → 2 H2O, water + 2 Plastoquinone-9  (chloroplast)

MetaCyc:alpha-carotene biosynthesis
1. carotenoid psi-end group lyase (decyclizing); 5.5.1.18 (R06963)
   Lycopene → delta-Carotene  (chloroplast)
2. carotenoid beta-end group lyase (decyclizing); 5.5.1.19 (R06962)
   delta-Carotene → alpha-Carotene  (chloroplast)
   Genes: lcl_NC_044372.1_prot_XP_030494071.1_2892 or lcl_NC_044372.1_prot_XP_030494072.1_2893

MetaCyc:lutein biosynthesis
1. carotenoid beta-end group lyase (decyclizing); 5.5.1.19 (R06962)
   delta-Carotene → alpha-Carotene  (chloroplast)
   Genes: lcl_NC_044372.1_prot_XP_030494071.1_2892 or lcl_NC_044372.1_prot_XP_030494072.1_2893

MetaCyc:L-asparagine biosynthesis I
1. L-aspartate:L-glutamine amido-ligase (AMP-forming) (R00578), EC 6.3.5.4
   H2O, water + Adenosine 5-triphosphate + Aspartate + Glutamine → Diphosphate, Pyrophosphate + Adenosine 5-monophosphate + Glutamate + H+, proton + L-Asparagine  (chloroplast)

MetaCyc:4-aminobenzoate biosynthesis I
1. chorismate:L-glutamine aminotransferase; 2.6.1.85 (R01716)
   Glutamine + H+, proton + Chorismate → Glutamate + 4-Amino-4-deoxychorismate  (chloroplast)
2. 4-amino-4-deoxychorismate pyruvate-lyase; 4.1.3.38 (R05553)
   4-Amino-4-deoxychorismate → Pyruvate + H+, proton + 4-Aminobenzoate; p-ABA  (chloroplast)
   Genes: (At1g24807 and lcl_NC_044375.1_prot_XP_030503564.1_2391 and At3g55870 and At5g57890) or (lcl_NC_044376.1_prot_XP_030509395.1_2293 and lcl_NC_044375.1_prot_XP_030503564.1_2391 and At3g55870 and At5g57890) or (At1g25220 and lcl_NC_044375.1_prot_XP_030503564.1_2391 and At3g55870 and At5g57890) or (At1g24807 and lcl_NC_044375.1_prot_XP_030503564.1_2391 and At5g05730 and At5g57890) or (lcl_NC_044376.1_prot_XP_030509395.1_2293 and lcl_NC_044375.1_prot_XP_030503564.1_2391 and At5g05730 and At5g57890) or (At1g25220 and lcl_NC_044375.1_prot_XP_030503564.1_2391 and At5g05730 and At5g57890)

MetaCyc:trans-zeatin biosynthesis
1. 2-isopentenyl-diphosphate:AMP delta2-isopentenyltransferase (R04038), EC 2.5.1.27
   Adenosine 5-monophosphate + 2 H+, proton + Dimethylallyl_diphosphate → Diphosphate, Pyrophosphate + N6-Prenyladenosine 5'-phosphate  (chloroplast)

MetaCyc:adenine and adenosine salvage II
1. AMP:diphosphate phospho-D-ribosyltransferase (R00190), EC 2.4.2.7
   Diphosphate, Pyrophosphate + Adenosine 5-monophosphate ⇌ 5-Phosphoribosyl 1-pyrophosphate + Adenine  (chloroplast)
   Genes: LOC115713640

MetaCyc:3-(4-hydroxyphenyl)pyruvate biosynthesis
1. L-tyrosine:2-oxoglutarate aminotransferase (R00734), EC 2.6.1.1, 2.6.1.9
   alpha-Ketoglutarate, 2-Oxoglutarate + H+, proton + L-Tyrosine ⇌ Glutamate + 3-(4-Hydroxyphenyl)pyruvate  (chloroplast)
   Genes: LOC115699837 or LOC115712503 or LOC115716691 or lcl_NC_044370.1_prot_XP_030480920.1_3492 or lcl_NC_044370.1_prot_XP_030483244.1_3798 or lcl_NC_044374.1_prot_XP_030501409.1_1681

MetaCyc:gamma-glutamyl cycle
1. L-cysteinylglycine dipeptidase (R00899), EC 3.4.11.1, 3.4.11.2, 3.4.11.23, 3.4.13.-
   H2O, water + Cys-Gly → Glycine + Cysteine  (chloroplast)
   Genes: LOC115697873 or LOC115724996 or lcl_NC_044377.1_prot_XP_030510248.1_615
   Note: Imported from aragem model, gpr from Uniprot
2. 5-oxo-L-proline amidohydrolase (ATP-hydrolysing) (R00251), EC 3.5.2.9
   2 H2O, water + Adenosine 5-triphosphate + 5-Oxoproline → Adenosine 5-diphosphate + Orthophosphate + Glutamate + 2 H+, proton  (chloroplast)
   Genes: Potri.017G124400 or Potri.004G091000
   Note: Evidence and GPR from Uniprot or BRENDA

MetaCyc:glutathione degradation
1. L-cysteinylglycine dipeptidase (R00899), EC 3.4.11.1, 3.4.11.2, 3.4.11.23, 3.4.13.-
   H2O, water + Cys-Gly → Glycine + Cysteine  (chloroplast)
   Genes: LOC115697873 or LOC115724996 or lcl_NC_044377.1_prot_XP_030510248.1_615
   Note: Imported from aragem model, gpr from Uniprot

MetaCyc:pyrimidine salvage pathway
1. GTP:uridine 5'-phosphotransferase (R00968), EC 2.7.1.48
   Guanosine triphosphate + Uridine → Guanosine diphosphate + H+, proton + Uridine 5-phosphate  (chloroplast)
   Genes: lcl_NC_044379.1_prot_XP_030483044.1_2654
   Note: Imported from aragem model, gpr from Uniprot
2. UMP:diphosphate phospho-alpha-D-ribosyltransferase (R00966), EC 2.4.2.9
   Diphosphate, Pyrophosphate + Uridine 5-phosphate ⇌ Uracil + 5-Phosphoribosyl 1-pyrophosphate  (chloroplast)
   Genes: LOC115698078

MetaCyc:phytate degradation I
1. 1D-myo-inositol 1-phosphate phosphohydrolase (R01185), EC 3.1.3.25
   H2O, water + Inositol 1-phosphate → Orthophosphate + 2 H+, proton + myo-Inositol  (chloroplast)
   Genes: LOC115695844 or LOC115697640 or lcl_NC_044378.1_prot_XP_030480582.1_1281
   Note: Imported from aragem model, gpr from Uniprot

MetaCyc:D-myo-inositol (1,4,5)-trisphosphate degradation
1. 1D-myo-inositol 4-phosphate phosphohydrolase (R01186), EC 3.1.3.25
   H2O, water + myo-Inositol 4-phosphate → Orthophosphate + 2 H+, proton + myo-Inositol  (chloroplast)
   Genes: LOC115695844 or LOC115697640 or lcl_NC_044378.1_prot_XP_030480582.1_1281
   Note: Imported from aragem model, gpr from Uniprot

MetaCyc:myo-inositol biosynthesis
1. 1D-myo-inositol 3-phosphate phosphohydrolase (R01187), EC 3.1.3.25
   H2O, water + 1D-myo-Inositol 3-phosphate → Orthophosphate + 2 H+, proton + myo-Inositol  (chloroplast)
   Genes: LOC115695844 or LOC115697640 or lcl_NC_044378.1_prot_XP_030480582.1_1281
   Note: Imported from aragem model, gpr from Uniprot

MetaCyc:pyridoxal 5'-phosphate salvage I
1. pyridoxine:NADP+ 4-oxidoreductase (R01708), EC 1.1.1.65
   NADP+ + Pyridoxine ⇌ NADPH + H+, proton + Pyridoxal  (chloroplast)
   Genes: lcl_NC_044374.1_prot_XP_030502291.1_17
   Note: Imported from aragem model, gpr from Uniprot

MetaCyc:pyridoxal 5'-phosphate salvage II (plants)
1. pyridoxine:NADP+ 4-oxidoreductase (R01708), EC 1.1.1.65
   NADP+ + Pyridoxine ⇌ NADPH + H+, proton + Pyridoxal  (chloroplast)
   Genes: lcl_NC_044374.1_prot_XP_030502291.1_17
   Note: Imported from aragem model, gpr from Uniprot

MetaCyc:methylglyoxal degradation I
1. (R)-S-Lactoylglutathione hydrolase (R01736), EC 3.1.2.6
   H2O, water + (R)-S-Lactoylglutathione ⇌ Glutathione + 2 H+, proton + (R)-Lactate  (chloroplast)
   Genes: LOC115722756
2. (R)-S-Lactoylglutathione methylglyoxal-lyase (isomerizing) (R02530), EC 4.4.1.5
   (R)-S-Lactoylglutathione ⇌ Glutathione + H+, proton + Methylglyoxal  (chloroplast)
   Genes: LOC115705564 or LOC115706866 or LOC115707793 or LOC115722762 or lcl_NC_044371.1_prot_XP_030490485.1_1717 or lcl_NC_044371.1_prot_XP_030491723.1_4635

MetaCyc:methylglyoxal degradation VIII
1. (R)-S-Lactoylglutathione hydrolase (R01736), EC 3.1.2.6
   H2O, water + (R)-S-Lactoylglutathione ⇌ Glutathione + 2 H+, proton + (R)-Lactate  (chloroplast)
   Genes: LOC115722756
2. (R)-S-Lactoylglutathione methylglyoxal-lyase (isomerizing) (R02530), EC 4.4.1.5
   (R)-S-Lactoylglutathione ⇌ Glutathione + H+, proton + Methylglyoxal  (chloroplast)
   Genes: LOC115705564 or LOC115706866 or LOC115707793 or LOC115722762 or lcl_NC_044371.1_prot_XP_030490485.1_1717 or lcl_NC_044371.1_prot_XP_030491723.1_4635

MetaCyc:guanosine deoxyribonucleotides de novo biosynthesis I
1. ATP:dGDP phosphotransferase (R01857), EC 2.7.4.6
   Adenosine 5-triphosphate + H+, proton + dGDP → Adenosine 5-diphosphate + dGTP  (chloroplast)
   Genes: LOC115710333

MetaCyc:lysine degradation II
1. 2-oxoadipate dehydrogenase complex (R01933), EC 1.2.1.-
   NAD+ + CoA + 3 H+, proton + 2-Oxoadipate → NADH + CO2, carbon dioxide + Glutaryl-CoA  (chloroplast)
   Genes: lcl_NC_044371.1_prot_XP_030488692.1_2150 or lcl_NC_044372.1_prot_XP_030493683.1_2413 or lcl_NC_044379.1_prot_XP_030485115.1_2496
   Note: Imported from aragem model, gpr from Uniprot
2. acetyl-CoA:acetyl-CoA C-acetyltransferase (R00238), EC 2.3.1.16, 2.3.1.9
   2 [FA0705] CoA 2:0 [Acetyl coenzyme A] + 4 H+, proton ⇌ CoA + Acetoacetyl-CoA  (chloroplast)
   Genes: lcl_NC_044371.1_prot_XP_030491029.1_4101 or lcl_NC_044379.1_prot_XP_030482241.1_1415
   Note: Evidence and GPR from Uniprot or BRENDA

MetaCyc:lysine degradation III
1. 2-oxoadipate dehydrogenase complex (R01933), EC 1.2.1.-
   NAD+ + CoA + 3 H+, proton + 2-Oxoadipate → NADH + CO2, carbon dioxide + Glutaryl-CoA  (chloroplast)
   Genes: lcl_NC_044371.1_prot_XP_030488692.1_2150 or lcl_NC_044372.1_prot_XP_030493683.1_2413 or lcl_NC_044379.1_prot_XP_030485115.1_2496
   Note: Imported from aragem model, gpr from Uniprot

MetaCyc:pyrimidine deoxyribonucleotide phosphorylation
1. ATP:dTDP phosphotransferase (R02093), EC 2.7.4.6
   Adenosine 5-triphosphate + H+, proton + dTDP ⇌ Adenosine 5-diphosphate + dTTP  (chloroplast)
   Genes: LOC115710333
2. ATP:dCDP phosphotransferase (R02326), EC 2.7.4.6
   Adenosine 5-triphosphate + H+, proton + dCDP ⇌ Adenosine 5-diphosphate + dCTP  (chloroplast)
   Genes: LOC115710333

MetaCyc:detoxification of reactive carbonyls in chloroplasts
1. aldose reductase (methylglyoxal) (R02528), EC 1.1.1.-
   NADPH + H+, proton + Methylglyoxal → NADP+ + Hydroxyacetone  (chloroplast)
   Genes: lcl_NC_044370.1_prot_XP_030505838.1_3208 or lcl_NC_044371.1_prot_XP_030490633.1_3787 or lcl_NC_044379.1_prot_XP_030484605.1_1844
   Note: Imported from aragem model, gpr from Uniprot

MetaCyc:methylglyoxal degradation III
1. aldose reductase (methylglyoxal) (R02528), EC 1.1.1.-
   NADPH + H+, proton + Methylglyoxal → NADP+ + Hydroxyacetone  (chloroplast)
   Genes: lcl_NC_044370.1_prot_XP_030505838.1_3208 or lcl_NC_044371.1_prot_XP_030490633.1_3787 or lcl_NC_044379.1_prot_XP_030484605.1_1844
   Note: Imported from aragem model, gpr from Uniprot

MetaCyc:putrescine degradation IV
1. 4-aminobutanal:NAD+ 1-oxidoreductase; (R02549), EC 1.2.1.19, 1.2.1.3
   H2O, water + NAD+ + 4-Aminobutyraldehyde → NADH + H+, proton + 4-Aminobutanoate  (chloroplast)
   Genes: lcl_NC_044372.1_prot_XP_030493683.1_2413
   Note: Imported from aragem model, gpr from Uniprot

MetaCyc:glycine betaine biosynthesis III (plants)
1. p-cumic alcohol:NAD+ oxidoreductase (R02565), EC 1.2.1.8
   H2O, water + NAD+ + Betaine aldehyde ⇌ NADH + 2 H+, proton + Betaine  (chloroplast)
   Genes: lcl_NC_044372.1_prot_XP_030493683.1_2413
   Note: Imported from aragem model, gpr from Uniprot
2. choline,reduced-ferredoxin:oxygen oxidoreductase (R05739), EC 1.14.15.7
   O2, oxygen + 2 H+, proton + 2 Reduced ferredoxin + Choline → H2O, water + 2 Oxidized ferredoxin + Betaine aldehyde hydrate  (chloroplast)
   Genes: LOC115719242
   Note: Imported from aragem model, gpr from Uniprot

MetaCyc:selenate reduction
1. ATP:selenate adenylyltransferase (R04929), EC 2.7.7.4
   Adenosine 5-triphosphate + H+, proton + Selenate → Diphosphate, Pyrophosphate + Adenylyl selenate  (chloroplast)
   Genes: LOC115701777 or LOC115722121 or lcl_NC_044376.1_prot_XP_030507105.1_1674
   Note: Imported from aragem model, gpr from Uniprot

MetaCyc:rubber biosynthesis
1. farnesyl diphosphate:isopentenyl diphosphate farnesyl cistransferase (R05555), EC 2.5.1.-
   3 H+, proton + [PR0101] Isopentenyl_diphosphate + [PR010301] trans_trans-Farnesyl_diphosphate → Diphosphate, Pyrophosphate + trans,trans,cis-Geranylgeranyl diphosphate  (chloroplast)
   Genes: lcl_NC_044371.1_prot_XP_030490305.1_3602
   Note: Imported from aragem model, gpr from Uniprot

Carotenoid biosynthesis
1. 7,9,7',9'-tetracis-lycopene cis-trans-isomerase (R07512), EC 5.2.1.13
   7,9,7',9'-tetracis-Lycopene → Lycopene  (chloroplast)
   Genes: lcl_NC_044379.1_prot_XP_030484845.1_1495
   Note: Imported from aragem model, gpr from Uniprot

MetaCyc:trans-lycopene biosynthesis II (oxygenic phototrophs and green sulfur bacteria)
1. 7,9,7',9'-tetracis-lycopene cis-trans-isomerase (R07512), EC 5.2.1.13
   7,9,7',9'-tetracis-Lycopene → Lycopene  (chloroplast)
   Genes: lcl_NC_044379.1_prot_XP_030484845.1_1495
   Note: Imported from aragem model, gpr from Uniprot

alpha-Linolenic acid metabolism
1. rxn07655 (R07865), EC 4.2.1.92
   9(S)-HPOT ⇌ H2O, water + 9,10-EOT  (chloroplast)
   Genes: LOC115723125 or LOC115723178
2. (9S,13S)-10,11-dihydro-12-oxo-15-phytoenoate:NADP+ 4-oxidoreductasee (R03401), EC 1.3.1.42
   NADP+ + (9S,13S,15Z)-12-Oxo-10,11-dihydrophyto-15-enoate ⇌ NADPH + H+, proton + (9S,13S,15Z)-12-Oxophyto-10,15-dienoate  (chloroplast)
   Genes: LOC115722904

MetaCyc:D-sorbitol degradation I
1. ATP:D-fructose 6-phosphotransferase (R03920), EC 2.7.1.1, 2.7.1.4
   Adenosine 5-triphosphate + H+, proton + beta-D-Fructose ⇌ Adenosine 5-diphosphate + D-Fructose 6-phosphate  (chloroplast)
   Genes: LOC115722911 or lcl_NC_044376.1_prot_XP_030508142.1_2135

MetaCyc:nonaprenyl diphosphate biosynthesis I
1. geranyl-diphosphate:isopentenyl-diphosphate transtransferase (adding 7 isopentenyl units) (R09250), EC 2.5.1.84
   3 H+, proton + 7 [PR0101] Isopentenyl_diphosphate + Geranyl_diphosphate → 7 Diphosphate, Pyrophosphate + all-trans-Nonaprenyl diphosphate  (chloroplast)
   Genes: lcl_NC_044371.1_prot_XP_030490305.1_3602
   Note: Imported from aragem model, gpr from Uniprot

MetaCyc:nonaprenyl diphosphate biosynthesis II
1. geranylgeranyl-diphosphate:isopentenyl-diphosphate transtransferase (adding 5 isopentenyl units; 2.5.1.85 (R09251)
   3 H+, proton + 5 [PR0101] Isopentenyl_diphosphate + Geranylgeranyl_diphosphate → 5 Diphosphate, Pyrophosphate + all-trans-Nonaprenyl diphosphate  (chloroplast)
   Genes: lcl_NC_044371.1_prot_XP_030490305.1_3602

MetaCyc:L-arginine degradation I (arginase pathway)
1. L-arginine amidinohydrolase (R00551), EC 3.5.3.1
   H2O, water + L-Arginine ⇌ L-Ornithine + Urea  (chloroplast)
   Genes: lcl_NC_044371.1_prot_XP_030489906.1_2452
   Note: Imported from aragem model, gpr from Uniprot
2. L-ornithine:2-oxo-acid aminotransferase (R00667), EC 2.6.1.13
   alpha-Ketoglutarate, 2-Oxoglutarate + L-Ornithine + H+, proton ⇌ Glutamate + L-glutamic  (chloroplast)
   Genes: lcl_NC_044372.1_prot_XP_030493859.1_183
   Note: Evidence and GPR from Uniprot or BRENDA

MetaCyc:putrescine biosynthesis III
1. L-arginine amidinohydrolase (R00551), EC 3.5.3.1
   H2O, water + L-Arginine ⇌ L-Ornithine + Urea  (chloroplast)
   Genes: lcl_NC_044371.1_prot_XP_030489906.1_2452
   Note: Imported from aragem model, gpr from Uniprot

MetaCyc:salicylate biosynthesis I
1. chorismate hydroxymutase (R01717), EC 5.4.4.2
   2 H+, proton + Chorismate ⇌ Isochorismate  (chloroplast)

MetaCyc:salicylate biosynthesis II
1. chorismate hydroxymutase (R01717), EC 5.4.4.2
   2 H+, proton + Chorismate ⇌ Isochorismate  (chloroplast)

Salicylic acid biosynthesis
1. chorismate hydroxymutase (R01717), EC 5.4.4.2
   2 H+, proton + Chorismate ⇌ Isochorismate  (chloroplast)
2. Isochorismate transporter, precursor for SA production (Tr_IC)
   Isochorismate [chloroplast] → Isochorismate [cytosol]

MetaCyc:pyrimidine nucleobases salvage I
1. UMP:diphosphate phospho-alpha-D-ribosyltransferase (R00966), EC 2.4.2.9
   Diphosphate, Pyrophosphate + Uridine 5-phosphate ⇌ Uracil + 5-Phosphoribosyl 1-pyrophosphate  (chloroplast)
   Genes: LOC115698078

MetaCyc:4-amino-2-methyl-5-diphosphomethylpyrimidine biosynthesis I
1. 5-amino-1-(5-phospho-D-ribosyl)imidazole formate-lyase (decarboxylating, 4-amino-2-methyl-5-phosphomethylpyrimidine-forming) (R03472), EC 4.1.99.17
   S-Adenosylmethionine + 5-Aminoimidazole ribonucleotide ⇌ Formate + L-Methionine + H+, proton + 5'-Deoxyadenosine + 4-Amino-2-methyl-5-(phosphooxymethyl)pyrimidine + CO  (chloroplast)
   Genes: LOC115719253 or lcl_NC_044375.1_prot_XP_030504075.1_2367 or lcl_NC_044375.1_prot_XP_030504076.1_2368

MetaCyc:L-glutamate degradation I
1. L-glutamate:NAD+ oxidoreductase (deaminating) (R00243), EC 1.4.1.14, 1.4.1.2, 1.4.1.3
   H2O, water + NAD+ + Glutamate ⇌ NADH + Ammonia + alpha-Ketoglutarate, 2-Oxoglutarate + H+, proton  (chloroplast)
   Genes: lcl_NC_044374.1_prot_XP_030500072.1_530 or lcl_NC_044374.1_prot_XP_030500073.1_531
   Note: Imported from aragem model, gpr from Uniprot

MetaCyc:vitamin E biosynthesis (tocotrienols)
1. S-adenosyl-L-methionine:6-geranylgeranyl-2-methylbenzene-1,4-diol C3-methyltransferase (R10710), EC 2.1.1.295
   S-Adenosylmethionine + 6-Geranylgeranyl-2-methylbenzene-1,4-diol ⇌ Adenosylhomocysteine + H+, proton + 6-Geranylgeranyl-2,3-dimethylbenzene-1,4-diol  (chloroplast)
   Genes: LOC115717636

MetaCyc:monoterpene biosynthesis
1. geranyl-diphosphate diphosphate-lyase [cyclizing; (4S)-limonene-forming] (R02013), EC 4.2.3.16
   Geranyl_diphosphate → Diphosphate, Pyrophosphate + (S)-Limonene  (chloroplast)
   Genes: LOC115716064
   Note: Imported from aragem model, gpr from Uniprot

Monoterpenoid biosynthesis
1. geranyl-diphosphate diphosphate-lyase [cyclizing; (4S)-limonene-forming] (R02013), EC 4.2.3.16
   Geranyl_diphosphate → Diphosphate, Pyrophosphate + (S)-Limonene  (chloroplast)
   Genes: LOC115716064
   Note: Imported from aragem model, gpr from Uniprot
2. geranyl-diphosphate diphosphate-lyase [(3S)-linalool-forming] (R07631), EC 4.2.3.25
   H2O, water + Geranyl_diphosphate → Diphosphate, Pyrophosphate + (+)-Linalool  (chloroplast)
   Genes: LOC115716806
   Note: Evidence and GPR from Uniprot or BRENDA

MetaCyc:putrescine biosynthesis I
1. agmatine amidinohydrolase (R01157), EC 3.5.3.11
   H2O, water + Agmatine → Urea + Putrescine  (chloroplast)
   Genes: lcl_NC_044371.1_prot_XP_030489906.1_2452
   Note: Imported from aragem model, gpr from Uniprot

Metabolism of xenobiotics by cytochrome P450
1. 1,2-dibromoethane,NADPH:oxygen oxidoreductase (RH-hydroxylating or -epoxidizing) (R07112), EC 1.14.14.-
   NADPH + O2, oxygen + H+, proton + 1,2-Dibromoethane → H2O, water + NADP+ + Hydrobromic acid + 2-Bromoacetaldehyde  (chloroplast)
   Genes: lcl_NC_044376.1_prot_XP_030508596.1_2681 or lcl_NC_044376.1_prot_XP_030508597.1_2682
   Note: Imported from aragem model, gpr from Uniprot

MetaCyc:ubiquinol-9 biosynthesis (late decarboxylation)
1. solanesyl-diphosphate:4-hydroxybenzoate nonaprenyltransferase (R07273), EC 2.5.1.39
   all-trans-Nonaprenyl diphosphate + 4-Hydroxybenzoate → Diphosphate, Pyrophosphate + 3 H+, proton + 3-Nonaprenyl-4-hydroxybenzoate  (chloroplast)
   Genes: LOC115723378
   Note: Evidence and GPR from Uniprot or BRENDA

MetaCyc:phytosterol biosynthesis (plants)
1. S-adenosyl-L-methionine:24-methylenelophenol C-methyltransferase (R05776), EC 2.1.1.143
   S-Adenosylmethionine + 24-Methylenelophenol → Adenosylhomocysteine + H+, proton + 24-Ethylidenelophenol  (chloroplast)
   Genes: lcl_NC_044370.1_prot_XP_030507667.1_3247
   Note: Evidence and GPR from Uniprot or BRENDA

Benzoate degradation
1. acetyl-CoA:acetyl-CoA C-acetyltransferase (R00238), EC 2.3.1.16, 2.3.1.9
   2 [FA0705] CoA 2:0 [Acetyl coenzyme A] + 4 H+, proton ⇌ CoA + Acetoacetyl-CoA  (chloroplast)
   Genes: lcl_NC_044371.1_prot_XP_030491029.1_4101 or lcl_NC_044379.1_prot_XP_030482241.1_1415
   Note: Evidence and GPR from Uniprot or BRENDA

MetaCyc:mevalonate pathway I (eukaryotes and bacteria)
1. acetyl-CoA:acetyl-CoA C-acetyltransferase (R00238), EC 2.3.1.16, 2.3.1.9
   2 [FA0705] CoA 2:0 [Acetyl coenzyme A] + 4 H+, proton ⇌ CoA + Acetoacetyl-CoA  (chloroplast)
   Genes: lcl_NC_044371.1_prot_XP_030491029.1_4101 or lcl_NC_044379.1_prot_XP_030482241.1_1415
   Note: Evidence and GPR from Uniprot or BRENDA
2. acetyl-CoA:acetoacetyl-CoA C-acetyltransferase (thioester-hydrolysing, carboxymethyl-forming) (R01978), EC 2.3.3.10
   H2O, water + [FA0705] CoA 2:0 [Acetyl coenzyme A] + Acetoacetyl-CoA → CoA + (S)-3-Hydroxy-3-methylglutaryl-CoA  (chloroplast)
   Genes: Potri.003G120300 or Potri.001G111700 or Potri.003G120400
   Note: Evidence and GPR from Uniprot or BRENDA

MetaCyc:adenine and adenosine salvage VI
1. ATP:adenosine 5'-phosphotransferase (R00185), EC 2.7.1.20
   Adenosine 5-triphosphate + Adenosine → Adenosine 5-diphosphate + Adenosine 5-monophosphate + H+, proton  (chloroplast)
   Genes: lcl_NC_044376.1_prot_XP_030508141.1_2134 or lcl_NC_044376.1_prot_XP_030508142.1_2135
   Note: Evidence and GPR from Uniprot or BRENDA

MetaCyc:UTP and CTP dephosphorylation I
1. cytidine-5'-monophosphate phosphohydrolase (R00511), EC 3.1.3.5, 3.1.3.91
   H2O, water + Cytidine 5-monophosphate → Orthophosphate + Cytidine  (chloroplast)
   Genes: lcl_NC_044376.1_prot_XP_030508296.1_486
   Note: Evidence and GPR from Uniprot or BRENDA
2. uridine 5'-monophosphate phosphohydrolase (R00963), EC 3.1.3.5
   H2O, water + Uridine 5-phosphate → Orthophosphate + Uridine  (chloroplast)
   Genes: lcl_NC_044376.1_prot_XP_030508296.1_486
   Note: Evidence and GPR from Uniprot or BRENDA

MetaCyc:L-ornithine biosynthesis II
1. L-ornithine:2-oxo-acid aminotransferase (R00667), EC 2.6.1.13
   alpha-Ketoglutarate, 2-Oxoglutarate + L-Ornithine + H+, proton ⇌ Glutamate + L-glutamic  (chloroplast)
   Genes: lcl_NC_044372.1_prot_XP_030493859.1_183
   Note: Evidence and GPR from Uniprot or BRENDA

MetaCyc:guanosine nucleotides degradation I
1. guanosine 5'-monophosphate phosphohydrolase (R01227), EC 3.1.3.5
   H2O, water + GMP → Orthophosphate + 2 H+, proton + Guanosine  (chloroplast)
   Genes: lcl_NC_044376.1_prot_XP_030508296.1_486
   Note: Evidence and GPR from Uniprot or BRENDA

MetaCyc:guanosine nucleotides degradation II
1. guanosine 5'-monophosphate phosphohydrolase (R01227), EC 3.1.3.5
   H2O, water + GMP → Orthophosphate + 2 H+, proton + Guanosine  (chloroplast)
   Genes: lcl_NC_044376.1_prot_XP_030508296.1_486
   Note: Evidence and GPR from Uniprot or BRENDA

Zeatin biosynthesis
1. UDPglucose:zeatin O-beta-D-glucosyltransferase (R02118), EC 2.4.1.203
   UDP-Glucose + Zeatin → Uridine diphosphate + H+, proton + O-beta-D-Glucosylzeatin  (chloroplast)
   Genes: lcl_NC_044370.1_prot_XP_030491624.1_1962
   Note: Evidence and GPR from Uniprot or BRENDA
2. UDP-glucose:cis-zeatin O-beta-D-glucosyltransferase (R07260), EC 2.4.1.215
   UDP-Glucose + cis-Zeatin → Uridine diphosphate + H+, proton + O-beta-D-Glucopyranosyl-cis-zeatin  (chloroplast)
   Genes: lcl_NC_044370.1_prot_XP_030491624.1_1962
   Note: Evidence and GPR from Uniprot or BRENDA

MetaCyc:phosphopantothenate biosynthesis I
1. (R)-pantoate:NADP+ 2-oxidoreductase (R02472), EC 1.1.1.169
   NADPH + H+, proton + 2-Dehydropantoate → NADP+ + (R)-Pantoate  (chloroplast)
   Genes: lcl_NC_044371.1_prot_XP_030488671.1_19 or lcl_NC_044379.1_prot_XP_030484560.1_15
   Note: Evidence and GPR from Uniprot or BRENDA
2. (R)-pantoate:beta-alanine ligase (AMP-forming) (R02473), EC 6.3.2.1
   Adenosine 5-triphosphate + beta-Alanine + (R)-Pantoate → Diphosphate, Pyrophosphate + Adenosine 5-monophosphate + H+, proton + Pantothenate  (chloroplast)
   Genes: Potri.002G240800
   Note: Evidence and GPR from Uniprot or BRENDA

MetaCyc:salidroside biosynthesis
1. 4-hydroxyphenylethanol:NAD+ oxidoreductase (R04304), EC 1.1.1.90
   NADH + H+, proton + 4-Hydroxyphenylacetaldehyde → NAD+ + 4-Hydroxyphenylethanol  (chloroplast)
   Genes: lcl_NC_044373.1_prot_XP_030498455.1_649
   Note: Evidence and GPR from Uniprot or BRENDA

MetaCyc:cytokinin-O-glucosides biosynthesis
1. UDP-glucose:cis-zeatin O-beta-D-glucosyltransferase (R07260), EC 2.4.1.215
   UDP-Glucose + cis-Zeatin → Uridine diphosphate + H+, proton + O-beta-D-Glucopyranosyl-cis-zeatin  (chloroplast)
   Genes: lcl_NC_044370.1_prot_XP_030491624.1_1962
   Note: Evidence and GPR from Uniprot or BRENDA

MetaCyc:hexaprenyl diphosphate biosynthesis
1. (2E,6E)-farnesyl-diphosphate:isopentenyl-diphosphate farnesyltranstransferase (adding 3 isopentenyl units) (R09245), EC 2.5.1.83
   3 H+, proton + 3 [PR0101] Isopentenyl_diphosphate + [PR010301] trans_trans-Farnesyl_diphosphate → 3 Diphosphate, Pyrophosphate + all-trans-Hexaprenyl diphosphate  (chloroplast)
   Genes: lcl_NC_044371.1_prot_XP_030490305.1_3602
   Note: Evidence and GPR from Uniprot or BRENDA

MetaCyc:homocysteine and cysteine interconversion
1. L-serine hydro-lyase (adding homocysteine; L-cystathionine-forming) (R01290), EC 4.2.1.22
   Serine + Homocysteine ⇌ H2O, water + Cystathionine  (chloroplast)
   Genes: lcl_NC_044372.1_prot_XP_030493008.1_1786 or lcl_NC_044372.1_prot_XP_030493009.1_1787
   Note: Evidence and GPR from Uniprot or BRENDA

MetaCyc:heptaprenyl diphosphate biosynthesis
1. (2E,6E)-farnesyl-diphosphate:isopentenyl-diphosphate farnesyltranstransferase (adding 4 isopentenyl units) (R09247), EC 2.5.1.30
   3 H+, proton + 4 [PR0101] Isopentenyl_diphosphate + [PR010301] trans_trans-Farnesyl_diphosphate → 4 Diphosphate, Pyrophosphate + all-trans-Heptaprenyl diphosphate  (chloroplast)
   Genes: lcl_NC_044371.1_prot_XP_030490305.1_3602
   Note: Evidence and GPR from Uniprot or BRENDA

Pinene, camphor and geraniol degradation
1. 5-exo-hydroxycamphor:NAD+ oxidoreductase (R10021), EC 1.1.1.327
   NAD+ + (+)-exo-5-Hydroxycamphor → NADH + H+, proton + (+)-Bornane-2,5-dione  (chloroplast)
   Genes: lcl_NC_044373.1_prot_XP_030498455.1_649
   Note: Evidence and GPR from Uniprot or BRENDA

Phosphonate and phosphinate metabolism
1. 2-phosphinomethylmalate hydro-lyase [3-phosphinomethylmalate-forming]; (R11408), EC 4.2.1.166
   2-Phosphinomethylmalate → 3-Phosphinomethylmalate  (chloroplast)
   Genes: lcl_NC_044373.1_prot_XP_030496961.1_2508 or lcl_NC_044379.1_prot_XP_030483075.1_2034
   Note: Evidence and GPR from Uniprot or BRENDA
2. 5-phospho-alpha-D-ribose 1,2-cyclic phosphate 2-phosphohydrolase (alpha-D-ribose 1,5-bisphosphate-forming) (R10205), EC 3.1.4.55
   H2O, water + alpha-D-Ribose 1,2-cyclic phosphate 5-phosphate → D-Ribose 1,5-bisphosphate  (chloroplast)
   Genes: Potri.003G040200 or Potri.011G081600 or Potri.003G036800
   Note: Evidence and GPR from Uniprot or BRENDA